One carbon pool by folate in Epilithonimonas hominis
Subsystem of 420404.10 (emmamglass/ProbioticsAndWomensHealth), a genome-scale metabolic model of Epilithonimonas hominis. It holds 15 reactions and 12 genes.
The model file names no subsystems; reactions are grouped by the subsystem or pathway that their identifiers have in BiGG, VMH, KEGG or MetaCyc, so a group may be only a fragment of its pathway.
Gene identifiers with a prefix, such as elz:FCS00_00750, appear to be sequence matches in KEGG and can belong to other species.

1. RXN-6321, EC 2.1.2.10
   5-Formyltetrahydrofolate + H+ => 5-10-Methenyltetrahydrofolate + H2O  (cytosol)
   Genes: elz:FCS00_00750

2. N2-Formyl-N1-(5-phospho-D-ribosyl)glycinamide formyltransferase, EC 2.1.2.2
   N-Formyl-GAR + 2 H+ + Tetrahydrofolate <=> GAR + H2O + 5-10-Methenyltetrahydrofolate  (cytosol)
   Genes: cnr:EB819_04110

3. Methenyltetrahydrofolate Cyclohydrolase, EC 3.5.4.9
   H+ + 10-Formyltetrahydrofolate <=> H2O + 5-10-Methenyltetrahydrofolate  (cytosol)
   Genes: elt:FGE20_05510

4. Methylenetetrahydrofolate Dehydrogenase (Nadp+), EC 1.5.1.5
   NADPH + 5-10-Methenyltetrahydrofolate <=> NADP + 5-10-Methylenetetrahydrofolate  (cytosol)
   Genes: elt:FGE20_05510

5. 5-Methyltetrahydrofolate:Nad+ Oxidoreductase, EC 1.5.1.20
   NADH + H+ + 5-10-Methylenetetrahydrofolate <=> NAD + 5-Methyltetrahydrofolate  (cytosol)
   Genes: elt:FGE20_03375

6. 5,10-methylenetetrahydrofolate reductase (FADH)-(NADP), EC 1.5.1.20
   NADPH + H+ + 5-10-Methylenetetrahydrofolate <=> NADP + 5-Methyltetrahydrofolate  (cytosol)
   Genes: elt:FGE20_03375

7. 5-Formyltetrahydrofolate Cyclo-Ligase, EC 6.3.3.2
   ATP + 5-Formyltetrahydrofolate => ADP + Phosphate + 5-10-Methenyltetrahydrofolate  (cytosol)
   Genes: cil:EG358_03360

8. 10-Formyltetrahydrofolate:L-methionyl-tRNA N-formyltransferase, EC 2.1.2.9
   10-Formyltetrahydrofolate + L-Methionyl-tRNA <=> N-Formylmethionyl-tRNA + H+ + Tetrahydrofolate  (cytosol)
   Genes: thef:E1B22_08265 or srb:P148_SR1C001G0826 or tmr:Tmar_0918 or chh:A0O34_13060

9. 5,6,7,8-Tetrahydrofolate:Nadp+ Oxidoreductase, EC 1.5.1.3
   Folate + 2 NADPH + 2 H+ <=> 2 NADP + Tetrahydrofolate  (cytosol)
   Genes: taj:C1A40_09430 or emg:BBD33_06385

10. 5,6,7,8-tetrahydrofolate:NADP+ oxidoreductase, EC 1.5.1.3
   NADP + Tetrahydrofolate <=> NADPH + H+ + Dihydrofolate  (cytosol)
   Genes: taj:C1A40_09430 or emg:BBD33_06385

11. Dihydrofolate:NAD+ oxidoreductase, EC 1.5.1.3
   NAD + Dihydrofolate <=> NADH + H+ + Folate  (cytosol)
   Genes: taj:C1A40_09430 or emg:BBD33_06385

12. 5,6,7,8-Tetrahydrofolate:NAD+ oxidoreductase, EC 1.5.1.3
   2 NAD + Tetrahydrofolate <=> 2 NADH + 2 H+ + Folate  (cytosol)
   Genes: taj:C1A40_09430 or emg:BBD33_06385

13. Dihydrofolate:NADP+ oxidoreductase, EC 1.5.1.3
   NADP + Dihydrofolate <=> NADPH + H+ + Folate  (cytosol)
   Genes: taj:C1A40_09430 or emg:BBD33_06385

14. 5,6,7,8-Tetrahydrofolate:NAD+ oxidoreductase, EC 1.5.1.3
   NADH + H+ + Dihydrofolate <=> NAD + Tetrahydrofolate  (cytosol)
   Genes: taj:C1A40_09430 or emg:BBD33_06385

15. Formate--Tetrahydrofolate Ligase, EC 6.3.4.3
   ATP + Formate + Tetrahydrofolate <=> ADP + Phosphate + 10-Formyltetrahydrofolate  (cytosol)
   Genes: asac:ATHSA_0965